SRR9205770.asm1 (Gibbons-Lab/2021_microbiome_course_data): Threonine and Lysine Metabolism
Organism: an organism or community that the file does not name
16 reactions and 20 genes.
The model file names no subsystems; reactions are grouped by the subsystem or pathway that their identifiers have in BiGG, VMH, KEGG or MetaCyc, so a group may be only a fragment of its pathway.

1. Aspartate kinase (ASPK), EC 2.7.2.4
   L-Aspartate + ATP <-> 4-Phospho-L-aspartate + ADP  (cytosol)
   Genes: k141_17_107 or k141_44_70

2. Aspartate-semialdehyde dehydrogenase (ASAD), EC 1.2.1.11
   L-Aspartate 4-semialdehyde + NADP+ + Phosphate <-> 4-Phospho-L-aspartate + H+ + NADPH  (cytosol)
   Genes: k141_50_48

3. L-allo-threonine dehydrogenase (ATHRDHr), EC 1.1.1.381
   L-Allo-threonine + NADP+ <-> L-2-Amino-3-oxobutanoate + H+ + NADPH  (cytosol)
   Genes: k141_114_86

4. Homoserine dehydrogenase (NADPH) (HSDy), EC 1.1.1.3
   L-Homoserine + NADP+ <-> L-Aspartate 4-semialdehyde + H+ + NADPH  (cytosol)
   Genes: k141_17_107

5. Dihydrodipicolinate synthase (DHDPS)
   L-Aspartate 4-semialdehyde + Pyruvate -> 2,3-Dihydrodipicolinate + 2 H2O + H+  (cytosol)
   Genes: k141_105_360

6. Dihydrodipicolinate reductase (NADPH) (DHDPRy), EC 1.3.1.26
   2,3-Dihydrodipicolinate + H+ + NADPH -> NADP+ + 2,3,4,5-Tetrahydrodipicolinate  (cytosol)
   Genes: k141_67_252

7. Tetrahydrodipicolinate succinylase (THDPS), EC 2.3.1.117
   H2O + Succinyl-CoA + 2,3,4,5-Tetrahydrodipicolinate -> CoA + N-Succinyl-2-L-amino-6-oxoheptanedioate  (cytosol)
   Genes: k141_24_43

8. Succinyldiaminopimelate transaminase (SDPTA), EC 2.6.1.17
   2-Oxoglutarate + N-Succinyl-LL-2,6-diaminoheptanedioate <-> L-Glutamate + N-Succinyl-2-L-amino-6-oxoheptanedioate  (cytosol)
   Genes: k141_17_87 or k141_29_32 or k141_38_55 or k141_50_158 or k141_67_309

9. Phospho-L-threonine phosphatase (periplasmic) (PTHRpp), EC 3.1.3
   H2O + L-Threonine O-3-phosphate -> Phosphate + L-Threonine  (periplasm)
   Genes: k141_50_88

10. Succinyl-diaminopimelate desuccinylase (SDPDS), EC 3.5.1.18
   H2O + N-Succinyl-LL-2,6-diaminoheptanedioate -> LL-2,6-Diaminoheptanedioate + Succinate  (cytosol)
   Genes: k141_101_52

11. Diaminopimelate epimerase (DAPE), EC 5.1.1.7
   LL-2,6-Diaminoheptanedioate <-> Meso-2,6-Diaminoheptanedioate  (cytosol)
   Genes: k141_24_66

12. Diaminopimelate decarboxylase (DAPDC), EC 4.1.1.20
   Meso-2,6-Diaminoheptanedioate + H+ -> CO2 + L-Lysine  (cytosol)
   Genes: k141_44_71

13. Lysine decarboxylase (LYSDC), EC 4.1.1.18
   H+ + L-Lysine -> 1,5-Diaminopentane + CO2  (cytosol)
   Genes: k141_67_175

14. L-allo-Threonine Aldolase (THRA2)
   L-Allo-threonine -> Acetaldehyde + Glycine  (cytosol)
   Genes: k141_105_204 or k141_41_106

15. Threonine synthase (THRS), EC 4.2.3.1
   H2O + O-Phospho-L-homoserine -> Phosphate + L-Threonine  (cytosol)
   Genes: k141_17_109

16. Threonine aldolase (THRA), EC 4.1.2.48, 4.1.2.5
   L-Threonine -> Acetaldehyde + Glycine  (cytosol)
   Genes: k141_105_204 or k141_41_106